One subsystem of Lactobacillus rhamnosus MTCC 5462 (Tjmoutinho/Lactobacillus), a genome-scale metabolic model of Lacticaseibacillus rhamnosus MTCC 5462: 3 reactions and 3 genes.
The model file names no subsystems; reactions are grouped by the subsystem or pathway that their identifiers have in BiGG, VMH, KEGG or MetaCyc, so a group may be only a fragment of its pathway.

reaction | equation | compartment | EC | gene rule | PMID
(S)-malate hydro-lyase (fumarate-forming) | L-Malate <=> H2O + Fumarate | cytosol | 4.2.1.2 | 947828_._9_._peg_._1353 or 947828_._9_._peg_._1354 | -
3-Carboxy-1-hydroxypropyl-ThPP:lipoamde | Lipoamide + 3-Carboxy-1-hydroxypropyl-ThPP <=> TPP + S-Succinyldihydrolipoamide | cytosol | 1.2.4.2 | 947828_._9_._peg_._2409 | -
2-Oxoglutarate:Thiamin diphosphate 2-oxidoreductase(decarboxylating | 2-Oxoglutarate + TPP + H+ => CO2 + 3-Carboxy-1-hydroxypropyl-ThPP | cytosol | 1.2.4.2 | 947828_._9_._peg_._2409 | -

Subsystem: Citrate cycle (TCA cycle)